One subsystem of bin_134 (David-Lee86/min-com-choc), a genome-scale metabolic model of an organism or community that the file does not name: 3 reactions and 6 genes.

1. UTP diphosphohydrolase
   2 H2O + UTP -> 2 H+ + 2 phosphate + UMP  (cytosol)
   Genes: (bin_134_contig288_3_425_+) or (bin_134_contig627_2335_2763_+)

2. UTP:ammonia ligase(ADP-forming)
   ATP + UTP + L-glutamine + H2O -> 2 H+ + ADP + phosphate + CTP + L-glutamate  (cytosol)
   Genes: (bin_134_contig344_3446_3721_-) or (bin_134_contig344_2731_3162_-) or (bin_134_contig344_2425_2700_-) or (bin_134_contig344_1997_2398_-)

3. ATP diphosphohydrolase (phosphate-forming)
   2 H2O + CTP -> 2 H+ + 2 phosphate + CMP  (cytosol)
   Genes: (bin_134_contig288_3_425_+) or (bin_134_contig627_2335_2763_+)

Subsystem: UTP and CTP dephosphorylation II